# Biosynthesis of cofactors - Allochromatium tepidum (part 1 of 2)
KEGG pathway atep01240
Organism: Allochromatium tepidum (Prokaryotes > Bacteria > other Gammaproteobacteria > Allochromatium)
Genes are placed on KEGG's reference pathway by orthology. The organism may not use every step.
Class: Pathway map

## Heme biosynthesis, plants and bacteria, glutamate => heme (module M00121, complete in this genome)
Step 1: L-Glutamate => L-Glutamyl-tRNA(Glu). tRNA(Glu) + L-Glutamate + ATP <=> L-Glutamyl-tRNA(Glu) + Diphosphate + AMP (R05578, EC 6.1.1.17). Catalysed by glutamyl-tRNA synthetase: gltX (Atep_03880).
Step 2: L-Glutamyl-tRNA(Glu) => (S)-4-Amino-5-oxopentanoate. L-Glutamyl-tRNA(Glu) + NADPH + H+ <=> (S)-4-Amino-5-oxopentanoate + tRNA(Glu) + NADP+ (R04109, EC 1.2.1.70). Catalysed by glutamyl-tRNA reductase: hemA (Atep_23140).
Step 3: (S)-4-Amino-5-oxopentanoate => 5-Aminolevulinate. 5-Aminolevulinate <=> (S)-4-Amino-5-oxopentanoate (R02272, EC 5.4.3.8). Catalysed by glutamate-1-semialdehyde 2,1-aminomutase: hemL (Atep_02720).
Step 4: 5-Aminolevulinate => Porphobilinogen. 2 5-Aminolevulinate <=> Porphobilinogen + 2 H2O (R00036, EC 4.2.1.24). Catalysed by porphobilinogen synthase: hemB (Atep_01010).
Step 5: Porphobilinogen => Hydroxymethylbilane. 4 Porphobilinogen + H2O <=> Hydroxymethylbilane + 4 Ammonia (R00084, EC 2.5.1.61). Catalysed by hydroxymethylbilane synthase: hemC (Atep_10230).
Step 6: Hydroxymethylbilane => Uroporphyrinogen III. Hydroxymethylbilane <=> Uroporphyrinogen III + H2O (R03165, EC 4.2.1.75). Catalysed by uroporphyrinogen-III synthase: Atep_10240.
Step 7: Uroporphyrinogen III => Coproporphyrinogen III. Uroporphyrinogen III <=> Coproporphyrinogen III + 4 CO2 (R03197, EC 4.1.1.37). Catalysed by uroporphyrinogen decarboxylase: hemE (Atep_00580).
Step 8: Coproporphyrinogen III => Protoporphyrinogen IX. Coproporphyrinogen III + Oxygen <=> Protoporphyrinogen IX + 2 CO2 + 2 H2O (R03220, EC 1.3.3.3). Catalysed by coproporphyrinogen III oxidase: hemF (Atep_06040). Alternatively: Coproporphyrinogen III + 2 S-Adenosyl-L-methionine <=> Protoporphyrinogen IX + 2 CO2 + 2 L-Methionine + 2 5'-Deoxyadenosine (R06895, EC 1.3.98.3). Catalysed by oxygen-independent coproporphyrinogen III oxidase: Atep_05830, Atep_14500, hemN (Atep_21470).
Step 9: Protoporphyrinogen IX => Protoporphyrin. Protoporphyrinogen IX + 3 Oxygen <=> Protoporphyrin + 3 Hydrogen peroxide (R03222, EC 1.3.3.4). Catalysed by protoporphyrinogen/coproporphyrinogen III oxidase: Atep_19060.
Step 10: Protoporphyrin => Heme. Protoporphyrin + Fe2+ <=> Heme + 2 H+ (R00310, EC 4.98.1.1). Catalysed by protoporphyrin/coproporphyrin ferrochelatase: hemH2 (Atep_00320).

## Pimeloyl-ACP biosynthesis, BioC-BioH pathway, malonyl-ACP => pimeloyl-ACP (module M00572, complete in this genome)
Step 1: Malonyl-[acyl-carrier protein] => Malonyl-[acp] methyl ester. S-Adenosyl-L-methionine + Malonyl-[acyl-carrier protein] <=> S-Adenosyl-L-homocysteine + Malonyl-[acp] methyl ester (R09543, EC 2.1.1.197). Catalysed by malonyl-CoA O-methyltransferase: bioC (Atep_12830).
Step 2: Malonyl-[acp] methyl ester => 3-Ketoglutaryl-[acp] methyl ester. Malonyl-[acp] methyl ester + Malonyl-[acyl-carrier protein] <=> 3-Ketoglutaryl-[acp] methyl ester + CO2 + Acyl-carrier protein (R10115, EC 2.3.1.179). Catalysed by 3-oxoacyl-[acyl-carrier-protein] synthase II: fabF1 (Atep_21650).
Step 3: 3-Ketoglutaryl-[acp] methyl ester => 3-Hydroxyglutaryl-[acp] methyl ester. 3-Ketoglutaryl-[acp] methyl ester + NADPH + H+ <=> 3-Hydroxyglutaryl-[acp] methyl ester + NADP+ (R10116, EC 1.1.1.100). Catalysed by 3-oxoacyl-[acyl-carrier protein] reductase: fabG_1 (Atep_16970), Atep_16980, fabG_2 (Atep_21670).
Step 4: 3-Hydroxyglutaryl-[acp] methyl ester => Enoylglutaryl-[acp] methyl ester. 3-Hydroxyglutaryl-[acp] methyl ester <=> Enoylglutaryl-[acp] methyl ester + H2O (R10117, EC 4.2.1.59). Catalysed by 3-hydroxyacyl-[acyl-carrier-protein] dehydratase: fabZ (Atep_22700).
Step 5: Enoylglutaryl-[acp] methyl ester => Glutaryl-[acp] methyl ester. Enoylglutaryl-[acp] methyl ester + NADPH + H+ <=> Glutaryl-[acp] methyl ester + NADP+ (R10118, EC 1.3.1.10). Catalysed by enoyl-[acyl-carrier protein] reductase I: Atep_21400.
Step 6: Glutaryl-[acp] methyl ester => 3-Ketopimeloyl-[acp] methyl ester. Glutaryl-[acp] methyl ester + Malonyl-[acyl-carrier protein] <=> 3-Ketopimeloyl-[acp] methyl ester + CO2 + Acyl-carrier protein (R10119, EC 2.3.1.179). Catalysed by 3-oxoacyl-[acyl-carrier-protein] synthase II: fabF1.
Step 7: 3-Ketopimeloyl-[acp] methyl ester => 3-Hydroxypimeloyl-[acp] methyl ester. 3-Ketopimeloyl-[acp] methyl ester + NADPH + H+ <=> 3-Hydroxypimeloyl-[acp] methyl ester + NADP+ (R10120, EC 1.1.1.100). Catalysed by 3-oxoacyl-[acyl-carrier protein] reductase: fabG_1, Atep_16980, fabG_2.
Step 8: 3-Hydroxypimeloyl-[acp] methyl ester => Enoylpimeloyl-[acp] methyl ester. 3-Hydroxypimeloyl-[acp] methyl ester <=> Enoylpimeloyl-[acp] methyl ester + H2O (R10121, EC 4.2.1.59). Catalysed by 3-hydroxyacyl-[acyl-carrier-protein] dehydratase: fabZ.
Step 9: Enoylpimeloyl-[acp] methyl ester => Pimeloyl-[acyl-carrier protein] methyl ester. Enoylpimeloyl-[acp] methyl ester + NADPH + H+ <=> Pimeloyl-[acyl-carrier protein] methyl ester + NADP+ (R10122, EC 1.3.1.10). Catalysed by enoyl-[acyl-carrier protein] reductase I: Atep_21400.
Step 10: Pimeloyl-[acyl-carrier protein] methyl ester => Pimeloyl-[acyl-carrier protein]. Pimeloyl-[acyl-carrier protein] methyl ester + H2O <=> Pimeloyl-[acyl-carrier protein] + Methanol (R09725, EC 3.1.1.85). Catalysed by pimeloyl-[acyl-carrier protein] methyl ester esterase: bioH (Atep_12840).

## Siroheme biosynthesis, glutamyl-tRNA => siroheme (module M00846, complete in this genome)
Step 1: L-Glutamyl-tRNA(Glu) => (S)-4-Amino-5-oxopentanoate. Reaction R04109 (hemA), as in step 2 of module M00121.
Step 2: (S)-4-Amino-5-oxopentanoate => 5-Aminolevulinate. Reaction R02272 (hemL), as in step 3 of module M00121.
Step 3: 5-Aminolevulinate => Porphobilinogen. Reaction R00036 (hemB), as in step 4 of module M00121.
Step 4: Porphobilinogen => Hydroxymethylbilane. Reaction R00084 (hemC), as in step 5 of module M00121.
Step 5: Hydroxymethylbilane => Uroporphyrinogen III. Reaction R03165 (Atep_10240), as in step 6 of module M00121.
Step 6: Uroporphyrinogen III => Precorrin 2. 2 S-Adenosyl-L-methionine + Uroporphyrinogen III <=> 2 S-Adenosyl-L-homocysteine + Precorrin 2 (R03194, EC 2.1.1.107). Catalysed by uroporphyrin-III C-methyltransferase / precorrin-2 dehydrogenase / sirohydrochlorin ferrochelatase: cysG (Atep_25560).
Step 7: Precorrin 2 => Sirohydrochlorin. Precorrin 2 + NAD+ <=> Sirohydrochlorin + NADH + H+ (R03947, EC 1.3.1.76). Catalysed by uroporphyrin-III C-methyltransferase / precorrin-2 dehydrogenase / sirohydrochlorin ferrochelatase: cysG.
Step 8: Sirohydrochlorin => Siroheme. Siroheme + 2 H+ <=> Fe2+ + Sirohydrochlorin (R02864, EC 4.99.1.4). Catalysed by uroporphyrin-III C-methyltransferase / precorrin-2 dehydrogenase / sirohydrochlorin ferrochelatase: cysG.

## Tetrahydrofolate biosynthesis, GTP => THF (module M00126, complete in this genome)
Step 1: GTP => Formamidopyrimidine nucleoside triphosphate. GTP + H2O <=> Formamidopyrimidine nucleoside triphosphate (R00428, EC 3.5.4.16). Catalysed by GTP cyclohydrolase IB: folE2 (Atep_04800).
Step 2: Formamidopyrimidine nucleoside triphosphate => 2,5-Diaminopyrimidine nucleoside triphosphate. Formamidopyrimidine nucleoside triphosphate + H2O <=> 2,5-Diaminopyrimidine nucleoside triphosphate + Formate (R05046, EC 3.5.4.16). Catalysed by GTP cyclohydrolase IB: folE2.
Step 3: 2,5-Diaminopyrimidine nucleoside triphosphate <=> 2,5-Diamino-6-(5'-triphosphoryl-3',4'-trihydroxy-2'-oxopentyl)-amino-4-oxopyrimidine (R05048, EC 3.5.4.16). Catalysed by GTP cyclohydrolase IB: folE2.
Step 4: 2,5-Diamino-6-(5'-triphosphoryl-3',4'-trihydroxy-2'-oxopentyl)-amino-4-oxopyrimidine => 7,8-Dihydroneopterin 3'-triphosphate. 7,8-Dihydroneopterin 3'-triphosphate + H2O <=> 2,5-Diamino-6-(5'-triphosphoryl-3',4'-trihydroxy-2'-oxopentyl)-amino-4-oxopyrimidine (R04639, EC 3.5.4.16). Catalysed by GTP cyclohydrolase IB: folE2.
Step 5: 7,8-Dihydroneopterin 3'-triphosphate => Dihydroneopterin phosphate. 7,8-Dihydroneopterin 3'-triphosphate + H2O <=> Dihydroneopterin phosphate + Diphosphate (R04638, EC 3.6.1.67). Catalysed by dihydroneopterin triphosphate diphosphatase: ntpA (Atep_04390).
Step 6: Dihydroneopterin phosphate => 7,8-Dihydroneopterin. Reaction R04621. No gene is listed for this step.
Step 7: 7,8-Dihydroneopterin => 6-(Hydroxymethyl)-7,8-dihydropterin. 7,8-Dihydroneopterin <=> Glycolaldehyde + 6-(Hydroxymethyl)-7,8-dihydropterin (R03504, EC 4.1.2.25). Catalysed by 7,8-dihydroneopterin aldolase/epimerase/oxygenase: folB (Atep_17320).
Step 8: 6-(Hydroxymethyl)-7,8-dihydropterin => 6-Hydroxymethyl-7,8-dihydropterin diphosphate. ATP + 6-(Hydroxymethyl)-7,8-dihydropterin <=> AMP + 6-Hydroxymethyl-7,8-dihydropterin diphosphate (R03503, EC 2.7.6.3). Catalysed by 2-amino-4-hydroxy-6-hydroxymethyldihydropteridine diphosphokinase: folK (Atep_21750).
Step 9: From the product of step 7: 6-(Hydroxymethyl)-7,8-dihydropterin => Dihydropteroate. 6-(Hydroxymethyl)-7,8-dihydropterin + 4-Aminobenzoate <=> Dihydropteroate + H2O (R03066, EC 2.5.1.15). Catalysed by dihydropteroate synthase: Atep_17750.
Step 10: From the product of step 8: 6-Hydroxymethyl-7,8-dihydropterin diphosphate => Dihydropteroate. 6-Hydroxymethyl-7,8-dihydropterin diphosphate + 4-Aminobenzoate <=> Diphosphate + Dihydropteroate (R03067, EC 2.5.1.15). Catalysed by dihydropteroate synthase: Atep_17750.
Step 11: Dihydropteroate => Dihydrofolate. ATP + Dihydropteroate + L-Glutamate <=> ADP + Orthophosphate + Dihydrofolate (R02237, EC 6.3.2.12, 6.3.2.17). Catalysed by dihydrofolate synthase / folylpolyglutamate synthase: folC (Atep_19470).
Step 12: Dihydrofolate <=> Tetrahydrofolate. Tetrahydrofolate + NAD+ <=> Dihydrofolate + NADH + H+ (R00936, EC 1.5.1.3). Catalysed by dihydrofolate reductase: folA (Atep_17530). Alternatively: Tetrahydrofolate + NADP+ <=> Dihydrofolate + NADPH + H+ (R00939, EC 1.5.1.3). Catalysed by dihydrofolate reductase: folA.

## Pyrimidine ribonucleotide biosynthesis, UMP => UDP/UTP,CDP/CTP (module M00052, complete in this genome)
Step 1: UMP <=> UDP. ATP + UMP <=> ADP + UDP (R00158, EC 2.7.4.22). Catalysed by uridylate kinase: pyrH (Atep_22580).
Step 2: UDP <=> UTP. ATP + UDP <=> ADP + UTP (R00156, EC 2.7.4.6). Catalysed by nucleoside-diphosphate kinase: ndk (Atep_07470).
Step 3: UTP => CTP. ATP + UTP + Ammonia <=> ADP + Orthophosphate + CTP (R00571, EC 6.3.4.2). Catalysed by CTP synthase: pyrG (Atep_06760). Alternatively: ATP + UTP + L-Glutamine + H2O <=> ADP + Orthophosphate + CTP + L-Glutamate (R00573, EC 6.3.4.2). Catalysed by CTP synthase: pyrG.
Step 4: CTP <=> CDP. ATP + CDP <=> ADP + CTP (R00570, EC 2.7.4.6). Catalysed by nucleoside-diphosphate kinase: ndk.

## NAD biosynthesis, aspartate => quinolinate => NAD (module M00115, complete in this genome)
Step 1: L-Aspartate => Iminoaspartate. L-Aspartate + Oxygen <=> Iminoaspartate + Hydrogen peroxide (R00481, EC 1.4.3.16). Catalysed by L-aspartate oxidase: nadB (Atep_19300).
Step 2: Iminoaspartate => Quinolinate. Quinolinate + 2 H2O + Orthophosphate <=> Iminoaspartate + Glycerone phosphate (R04292, EC 2.5.1.72). Catalysed by quinolinate synthase: nadA (Atep_22990).
Step 3: Quinolinate => Nicotinate D-ribonucleotide. Nicotinate D-ribonucleotide + Diphosphate + CO2 <=> Quinolinate + 5-Phospho-alpha-D-ribose 1-diphosphate (R03348, EC 2.4.2.19). Catalysed by nicotinate-nucleotide pyrophosphorylase (carboxylating): Atep_18650.
Step 4: Nicotinate D-ribonucleotide => Deamino-NAD+. ATP + Nicotinate D-ribonucleotide <=> Diphosphate + Deamino-NAD+ (R03005, EC 2.7.7.18). Catalysed by nicotinate-nucleotide adenylyltransferase: nadD (Atep_17510).
Step 5: Deamino-NAD+ => NAD+. ATP + Deamino-NAD+ + L-Glutamine + H2O <=> AMP + Diphosphate + NAD+ + L-Glutamate (R00257, EC 6.3.5.1). Catalysed by NAD+ synthase (glutamine-hydrolysing): Atep_05070.

## Pantothenate biosynthesis, valine/L-aspartate => pantothenate (module M00119, complete in this genome)
Step 1: L-Valine <=> 3-Methyl-2-oxobutanoic acid. L-Valine + 2-Oxoglutarate <=> 3-Methyl-2-oxobutanoic acid + L-Glutamate (R01214, EC 2.6.1.42). Catalysed by branched-chain amino acid aminotransferase: ilvE (Atep_20440).
Step 2: 3-Methyl-2-oxobutanoic acid => 2-Dehydropantoate. 5,10-Methylenetetrahydrofolate + 3-Methyl-2-oxobutanoic acid + H2O <=> Tetrahydrofolate + 2-Dehydropantoate (R01226, EC 2.1.2.11). Catalysed by 3-methyl-2-oxobutanoate hydroxymethyltransferase: panB (Atep_27260).
Step 3: 2-Dehydropantoate => (R)-Pantoate. (R)-Pantoate + NADP+ <=> 2-Dehydropantoate + NADPH + H+ (R02472, EC 1.1.1.169). Catalysed by 2-dehydropantoate 2-reductase: Atep_24180.
Step 4: New starting compound: L-Aspartate => beta-Alanine. L-Aspartate <=> beta-Alanine + CO2 (R00489, EC 4.1.1.11). Catalysed by aspartate 1-decarboxylase: panD (Atep_27240).
Step 5: (R)-Pantoate + beta-Alanine => Pantothenate. ATP + (R)-Pantoate + beta-Alanine <=> AMP + Diphosphate + Pantothenate (R02473, EC 6.3.2.1). Catalysed by pantoate--beta-alanine ligase: panC (Atep_27250).

## Coenzyme A biosynthesis, pantothenate => CoA (module M00120, complete in this genome)
Step 1: Pantothenate => D-4'-Phosphopantothenate. ATP + Pantothenate <=> ADP + D-4'-Phosphopantothenate (R03018, EC 2.7.1.33). Catalysed by type III pantothenate kinase: coaX (Atep_28200).
Step 2: D-4'-Phosphopantothenate => (R)-4'-Phosphopantothenoyl-L-cysteine. CTP + D-4'-Phosphopantothenate + L-Cysteine <=> CMP + Diphosphate + (R)-4'-Phosphopantothenoyl-L-cysteine (R04231, EC 6.3.2.5). Catalysed by phosphopantothenoylcysteine decarboxylase / phosphopantothenate---cysteine ligase: coaBC (Atep_27360).
Step 3: (R)-4'-Phosphopantothenoyl-L-cysteine => Pantetheine 4'-phosphate. (R)-4'-Phosphopantothenoyl-L-cysteine <=> Pantetheine 4'-phosphate + CO2 (R03269, EC 4.1.1.36). Catalysed by phosphopantothenoylcysteine decarboxylase / phosphopantothenate---cysteine ligase: coaBC.
Step 4: Pantetheine 4'-phosphate => Dephospho-CoA. ATP + Pantetheine 4'-phosphate <=> Diphosphate + Dephospho-CoA (R03035, EC 2.7.7.3). Catalysed by pantetheine-phosphate adenylyltransferase: coaD (Atep_26390).
Step 5: Dephospho-CoA => CoA. ATP + Dephospho-CoA <=> ADP + CoA (R00130, EC 2.7.1.24). Catalysed by dephospho-CoA kinase: coaE (Atep_03310).

## Biotin biosynthesis, pimeloyl-ACP/CoA => biotin (module M00123, complete in this genome)
Step 1: Pimeloyl-[acyl-carrier protein] => 8-Amino-7-oxononanoate. Pimeloyl-[acyl-carrier protein] + L-Alanine <=> 8-Amino-7-oxononanoate + Acyl-carrier protein + CO2 (R10124, EC 2.3.1.47). Catalysed by 8-amino-7-oxononanoate synthase: bioF (Atep_12850).
Step 2: New starting compound: Pimeloyl-CoA => 8-Amino-7-oxononanoate. Pimeloyl-CoA + L-Alanine <=> 8-Amino-7-oxononanoate + CoA + CO2 (R03210, EC 2.3.1.47). Catalysed by 8-amino-7-oxononanoate synthase: bioF.
Step 3: 8-Amino-7-oxononanoate => 7,8-Diaminononanoate. S-Adenosyl-L-methionine + 8-Amino-7-oxononanoate <=> S-Adenosyl-4-methylthio-2-oxobutanoate + 7,8-Diaminononanoate (R03231, EC 2.6.1.62). Catalysed by adenosylmethionine---8-amino-7-oxononanoate aminotransferase: bioA (Atep_18130).
Step 4: 7,8-Diaminononanoate => Dethiobiotin. ATP + 7,8-Diaminononanoate + CO2 <=> ADP + Orthophosphate + Dethiobiotin (R03182, EC 6.3.3.3). Catalysed by dethiobiotin synthetase: bioD (Atep_12820).
Step 5: Dethiobiotin => Biotin. Dethiobiotin + Sulfur donor + 2 S-Adenosyl-L-methionine + 2 e- + 2 H+ <=> Biotin + 2 L-Methionine + 2 5'-Deoxyadenosine (R01078, EC 2.8.1.6). Catalysed by biotin synthase: bioB (Atep_12860), Atep_14490.

## Molybdenum cofactor biosynthesis, GTP => molybdenum cofactor (module M00880, complete in this genome)
Step 1: GTP => (8S)-3',8-Cyclo-7,8-dihydroguanosine 5'-triphosphate. GTP + S-Adenosyl-L-methionine + Reduced acceptor <=> (8S)-3',8-Cyclo-7,8-dihydroguanosine 5'-triphosphate + 5'-Deoxyadenosine + L-Methionine + Acceptor (R09394, EC 4.1.99.22). Catalysed by GTP 3',8-cyclase: moaA (Atep_17410).
Step 2: (8S)-3',8-Cyclo-7,8-dihydroguanosine 5'-triphosphate => Precursor Z. (8S)-3',8-Cyclo-7,8-dihydroguanosine 5'-triphosphate + H2O <=> Precursor Z + Diphosphate (R11372, EC 4.6.1.17). Catalysed by cyclic pyranopterin monophosphate synthase: moaC (Atep_28720).
Step 3: Precursor Z => Molybdopterin. Precursor Z + 2 Thiocarboxy-[sulfur-carrier protein] <=> Molybdopterin + 2 Sulfur-carrier protein (R09395, EC 2.8.1.12). Catalysed by molybdopterin synthase catalytic subunit: moaE (Atep_01240).
Step 4: Molybdopterin => Adenylated molybdopterin. ATP + Molybdopterin <=> Diphosphate + Adenylated molybdopterin (R09726, EC 2.7.7.75). Catalysed by molybdopterin adenylyltransferase: Atep_08990.
Step 5: Adenylated molybdopterin => Molybdoenzyme molybdenum cofactor. Adenylated molybdopterin + Molybdate <=> Molybdoenzyme molybdenum cofactor + AMP + H2O (R09735, EC 2.10.1.1). Catalysed by molybdopterin molybdotransferase: Atep_08980.

## Adenine ribonucleotide biosynthesis, IMP => ADP,ATP (module M00049, complete in this genome)
Step 1: IMP => N6-(1,2-Dicarboxyethyl)-AMP. GTP + IMP + L-Aspartate <=> GDP + Orthophosphate + N6-(1,2-Dicarboxyethyl)-AMP (R01135, EC 6.3.4.4). Catalysed by adenylosuccinate synthase: purA (Atep_18160).
Step 2: N6-(1,2-Dicarboxyethyl)-AMP => AMP. N6-(1,2-Dicarboxyethyl)-AMP <=> Fumarate + AMP (R01083, EC 4.3.2.2). Catalysed by adenylosuccinate lyase: purB (Atep_19420).
Step 3: AMP => ADP. ATP + AMP <=> 2 ADP (R00127, EC 2.7.4.3). Catalysed by adenylate kinase: adK (Atep_21520).
Step 4: ADP => ATP. ATP + NDP <=> ADP + Nucleoside triphosphate (R00331, EC 2.7.4.6). Catalysed by nucleoside-diphosphate kinase: ndk.

## Lipoic acid biosynthesis, plants and bacteria, octanoyl-ACP => dihydrolipoyl-E2/H (module M00881, complete in this genome)
Step 1: Octanoyl-[acp] => [Lipoyl-carrier protein E2]-N6-octanoyl-L-lysine. Octanoyl-[acp] + Lipoyl-carrier protein E2 <=> [Lipoyl-carrier protein E2]-N6-octanoyl-L-lysine + Acyl-carrier protein (R12427, EC 2.3.1.181). Catalysed by lipoyl(octanoyl) transferase: lipB (Atep_26240).
Step 2: [Lipoyl-carrier protein E2]-N6-octanoyl-L-lysine => Enzyme N6-(dihydrolipoyl)lysine. [Lipoyl-carrier protein E2]-N6-octanoyl-L-lysine + [Fe-S] cluster scaffold protein carrying a [4Fe-4S]2+ cluster + 2 S-Adenosyl-L-methionine + 2 Reduced [2Fe-2S] ferredoxin + 8 H+ <=> Enzyme N6-(dihydrolipoyl)lysine + [Fe-S] cluster scaffold protein + 2 Hydrogen sulfide + 4 Fe2+ + 2 L-Methionine + 2 5'-Deoxyadenosine + 2 Oxidized [2Fe-2S] ferredoxin (R12423, EC 2.8.1.8). Catalysed by lipoyl synthase: lipA (Atep_24960).
Step 3: From the substrate of step 1: Octanoyl-[acp] => [Glycine cleavage system H]-N6-octanoyl-L-lysine. Octanoyl-[acp] + Glycine cleavage system H <=> [Glycine cleavage system H]-N6-octanoyl-L-lysine + Acyl-carrier protein (R12428, EC 2.3.1.181). Catalysed by lipoyl(octanoyl) transferase: lipB.
Step 4: [Glycine cleavage system H]-N6-octanoyl-L-lysine => Dihydrolipoylprotein. [Glycine cleavage system H]-N6-octanoyl-L-lysine + [Fe-S] cluster scaffold protein carrying a [4Fe-4S]2+ cluster + 2 S-Adenosyl-L-methionine + 2 Reduced [2Fe-2S] ferredoxin + 8 H+ <=> Dihydrolipoylprotein + [Fe-S] cluster scaffold protein + 2 Hydrogen sulfide + 4 Fe2+ + 2 L-Methionine + 2 5'-Deoxyadenosine + 2 Oxidized [2Fe-2S] ferredoxin (R12424, EC 2.8.1.8). Catalysed by lipoyl synthase: lipA.

## Glutathione biosynthesis, glutamate => glutathione (module M00118, complete in this genome)
Step 1: L-Glutamate => gamma-L-Glutamyl-L-cysteine. ATP + L-Glutamate + L-Cysteine <=> ADP + Orthophosphate + gamma-L-Glutamyl-L-cysteine (R00894, EC 6.3.2.2). Catalysed by glutamate---cysteine ligase: gshA (Atep_05150).
Step 2: gamma-L-Glutamyl-L-cysteine => Glutathione. ATP + gamma-L-Glutamyl-L-cysteine + Glycine <=> ADP + Orthophosphate + Glutathione (R00497, EC 6.3.2.3). Catalysed by glutathione synthase: gshB (Atep_00850).

## Cobalamin biosynthesis, aerobic, uroporphyrinogen III => precorrin 2 => cobyrinate a,c-diamide (module M00925, partly present)
Step 1: Uroporphyrinogen III => Precorrin 2. Reaction R03194 (cysG), as in step 6 of module M00846.
Step 2: Precorrin 2 => Precorrin 3A. S-Adenosyl-L-methionine + Precorrin 2 <=> S-Adenosyl-L-homocysteine + Precorrin 3A + H+ (R03948, EC 2.1.1.130). Catalysed by precorrin-2 C20-methyltransferase / precorrin-3B C17-methyltransferase: cobI (Atep_20740).
Step 3: Precorrin 3A => Precorrin 3B. Precorrin 3A + Oxygen + NADH + H+ <=> Precorrin 3B + NAD+ + H2O (R05217, EC 1.14.13.83). Catalysed by precorrin-3B synthase: Atep_10670.
Step 4: Precorrin 3B => Precorrin 4. S-Adenosyl-L-methionine + Precorrin 3B <=> S-Adenosyl-L-homocysteine + Precorrin 4 (R05180, EC 2.1.1.131). Catalysed by precorrin-2 C20-methyltransferase / precorrin-3B C17-methyltransferase: cobI.
Step 5: Precorrin 4 => Precorrin 5. S-Adenosyl-L-methionine + Precorrin 4 <=> S-Adenosyl-L-homocysteine + Precorrin 5 (R05181, EC 2.1.1.133). Catalysed by precorrin-4/cobalt-precorrin-4 C11-methyltransferase: Atep_20680.
Step 6: Precorrin 5 => Precorrin 6X. Precorrin 6X + Acetate + S-Adenosyl-L-homocysteine <=> Precorrin 5 + S-Adenosyl-L-methionine + H2O (R05219, EC 2.1.1.152). Catalysed by precorrin-6A synthase: Atep_12110.
Step 7: Precorrin 6X => Precorrin 6Y. Precorrin 6Y + NADP+ <=> Precorrin 6X + NADPH + H+ (R05150, EC 1.3.1.54). Catalysed by precorrin-6A/cobalt-precorrin-6A reductase: Atep_20720.
Step 8: Precorrin 6Y => Precorrin 8X. 2 S-Adenosyl-L-methionine + Precorrin 6Y <=> 2 S-Adenosyl-L-homocysteine + Precorrin 8X + CO2 (R05149, EC 2.1.1.132). Catalysed by precorrin-6B C5,15-methyltransferase / cobalt-precorrin-6B C5,C15-methyltransferase: Atep_20780.
Step 9: Precorrin 8X <=> Hydrogenobyrinate (R05177, EC 5.4.99.61). Catalysed by precorrin-8X/cobalt-precorrin-8 methylmutase: cobH (Atep_20750).
Step 10: Hydrogenobyrinate => Hydrogenobyrinate a,c diamide. Hydrogenobyrinate + 2 L-Glutamine + 2 ATP + 2 H2O <=> Hydrogenobyrinate a,c diamide + 2 Orthophosphate + 2 L-Glutamate + 2 ADP (R05224, EC 6.3.5.9). Catalysed by cobyrinic acid a,c-diamide synthase: cbiA (Atep_14820), cobB (Atep_20810).
Step 11: Hydrogenobyrinate a,c diamide => Cob(II)yrinate a,c diamide. Hydrogenobyrinate a,c diamide + Cobalt ion + ATP + H2O <=> Cob(II)yrinate a,c diamide + Orthophosphate + ADP + H+ (R05227, EC 6.6.1.2). Catalysed by cobaltochelatase CobS: Atep_30070.

## Menaquinone biosynthesis, chorismate (+ polyprenyl-PP) => menaquinol (module M00116, partly present)
Step 1: Chorismate <=> Isochorismate (R01717, EC 5.4.4.2). Catalysed by menaquinone-specific isochorismate synthase: Atep_23630.
Step 2: Isochorismate => 2-Succinyl-5-enolpyruvyl-6-hydroxy-3-cyclohexene-1-carboxylate. Isochorismate + 2-Oxoglutarate <=> 2-Succinyl-5-enolpyruvyl-6-hydroxy-3-cyclohexene-1-carboxylate + CO2 (R08165, EC 2.2.1.9). Catalysed by 2-succinyl-5-enolpyruvyl-6-hydroxy-3-cyclohexene-1-carboxylate synthase: menD (Atep_23640).
Step 3: 2-Succinyl-5-enolpyruvyl-6-hydroxy-3-cyclohexene-1-carboxylate => (1R,6R)-6-Hydroxy-2-succinylcyclohexa-2,4-diene-1-carboxylate. 2-Succinyl-5-enolpyruvyl-6-hydroxy-3-cyclohexene-1-carboxylate <=> (1R,6R)-6-Hydroxy-2-succinylcyclohexa-2,4-diene-1-carboxylate + Pyruvate (R08166, EC 4.2.99.20). Catalysed by 2-succinyl-6-hydroxy-2,4-cyclohexadiene-1-carboxylate synthase: Atep_04790.
Step 4: (1R,6R)-6-Hydroxy-2-succinylcyclohexa-2,4-diene-1-carboxylate => 2-Succinylbenzoate. 2-Succinylbenzoate + H2O <=> (1R,6R)-6-Hydroxy-2-succinylcyclohexa-2,4-diene-1-carboxylate (R04031, EC 4.2.1.113). Catalysed by o-succinylbenzoate synthase: Atep_23710.
Step 5: 2-Succinylbenzoate => 2-Succinylbenzoyl-CoA. ATP + 2-Succinylbenzoate + CoA <=> AMP + Diphosphate + 2-Succinylbenzoyl-CoA (R04030, EC 6.2.1.26). Catalysed by o-succinylbenzoate---CoA ligase: Atep_05850.
Step 6: 2-Succinylbenzoyl-CoA => 1,4-Dihydroxy-2-naphthoyl-CoA. 2-Succinylbenzoyl-CoA <=> 1,4-Dihydroxy-2-naphthoyl-CoA + H2O (R07263, EC 4.1.3.36). Catalysed by naphthoate synthase: menB (Atep_23690).
Step 7: 1,4-Dihydroxy-2-naphthoyl-CoA => 1,4-Dihydroxy-2-naphthoate. 1,4-Dihydroxy-2-naphthoyl-CoA + H2O <=> 1,4-Dihydroxy-2-naphthoate + CoA (R07262, EC 3.1.2.28). Catalysed by 1,4-dihydroxy-2-naphthoyl-CoA hydrolase: Atep_16200.
Step 8: 1,4-Dihydroxy-2-naphthoate + all-trans-Polyprenyl diphosphate => Demethylmenaquinol. all-trans-Polyprenyl diphosphate + 1,4-Dihydroxy-2-naphthoate <=> Demethylmenaquinol + Diphosphate + CO2 (R10757, EC 2.5.1.74). Catalysed by 1,4-dihydroxy-2-naphthoate polyprenyltransferase: menA (Atep_23700).
Step 9: Demethylmenaquinol => Menaquinol. Demethylmenaquinol + S-Adenosyl-L-methionine <=> Menaquinol + S-Adenosyl-L-homocysteine (R09736, EC 2.1.1.163). Catalysed by demethylmenaquinone methyltransferase / 2-methoxy-6-polyprenyl-1,4-benzoquinol methylase: ubiE (Atep_27620).

## Cobalamin biosynthesis, cobyrinate a,c-diamide => cobalamin (module M00122, partly present)
Step 1: Cob(II)yrinate a,c diamide => Adenosyl cobyrinate a,c diamide. Reaction R12184. No gene is listed for this step.
Step 2: Adenosyl cobyrinate a,c diamide => Adenosyl cobyrinate hexaamide. Adenosyl cobyrinate a,c diamide + 4 L-Glutamine + 4 ATP + 4 H2O <=> Adenosyl cobyrinate hexaamide + 4 L-Glutamate + 4 Orthophosphate + 4 ADP (R05225, EC 6.3.5.10). Catalysed by adenosylcobyric acid synthase: cobQ (Atep_12130).
